A KEGG organism pathway
Organism: Rhizobium sp. AB2/73 (Prokaryotes > Bacteria > Alphaproteobacteria > Rhizobium) (part 2 of 3)
The steps and any description are KEGG's general ones. This genome's genes are matched to them by orthology.

Reaction sequence 18 (genes listed for only part of it):
1) Ammonia <=> L-Glutamine. ATP + L-Glutamate + Ammonia <=> ADP + Orthophosphate + L-Glutamine (R00253, EC 6.3.1.2). Catalysed by glutamine synthetase: I8E17_01015, I8E17_01550, I8E17_03690, glnA (I8E17_07375), I8E17_10045, glnT (I8E17_30540).
2) L-Glutamine <=> Carbamoyl phosphate. 2 ATP + L-Glutamine + HCO3- + H2O <=> 2 ADP + Orthophosphate + L-Glutamate + Carbamoyl phosphate (R00575, EC 6.3.5.5). Catalysed by carbamoyl-phosphate synthase large subunit: carB (I8E17_10410); carbamoyl-phosphate synthase small subunit: carA (I8E17_10365).
3) Carbamoyl phosphate <=> L-Citrulline. Carbamoyl phosphate + L-Ornithine <=> Orthophosphate + L-Citrulline (R01398, EC 2.1.3.3). Catalysed by ornithine carbamoyltransferase: argF (I8E17_00690), I8E17_25790.
4) L-Citrulline <=> N-(L-Arginino)succinate. ATP + L-Citrulline + L-Aspartate <=> AMP + Diphosphate + N-(L-Arginino)succinate (R01954, EC 6.3.4.5). Catalysed by argininosuccinate synthase: I8E17_15040, I8E17_22435.
5) N-(L-Arginino)succinate <=> L-Arginine. N-(L-Arginino)succinate <=> Fumarate + L-Arginine (R01086, EC 4.3.2.1). Catalysed by argininosuccinate lyase: argH (I8E17_14380).
6) L-Arginine <=> CO2 + Ammonia. Reaction R13308. No gene is listed for this step.

Reaction sequence 19 (genes listed for only part of it):
1) L-Valine <=> 3-Methyl-2-oxobutanoic acid. Reaction R01214 (I8E17_03230, I8E17_12940), as in step 5 of reaction sequence 1.
2) 3-Methyl-2-oxobutanoic acid <=> 2-Dehydropantoate. 5,10-Methylenetetrahydrofolate + 3-Methyl-2-oxobutanoic acid + H2O <=> Tetrahydrofolate + 2-Dehydropantoate (R01226, EC 2.1.2.11). Catalysed by 3-methyl-2-oxobutanoate hydroxymethyltransferase: panB (I8E17_09705), I8E17_23975, I8E17_29855.
3) 2-Dehydropantoate <=> (R)-Pantoate. (R)-Pantoate + NADP+ <=> 2-Dehydropantoate + NADPH + H+ (R02472, EC 1.1.1.169). Catalysed by 2-dehydropantoate 2-reductase: I8E17_05800.
4) New starting compound: L-Aspartate <=> beta-Alanine. Reaction R00489. No gene is listed for this step.
5) (R)-Pantoate + beta-Alanine <=> Pantothenate. ATP + (R)-Pantoate + beta-Alanine <=> AMP + Diphosphate + Pantothenate (R02473, EC 6.3.2.1). Catalysed by pantoate--beta-alanine ligase: I8E17_09700.

Reaction sequence 20 (genes listed for only part of it):
1) L-Serine <=> O-Phospho-L-serine. Reaction R12344. No gene is listed for this step.
2) O-Phospho-L-serine <=> N-[(2S)-2-Amino-2-carboxyethyl]-L-glutamate. O-Phospho-L-serine + L-Glutamate <=> N-[(2S)-2-Amino-2-carboxyethyl]-L-glutamate + Orthophosphate (R11705, EC 2.5.1.140). Catalysed by N-(2-amino-2-carboxyethyl)-L-glutamate synthase: sbnA (I8E17_32375).
3) N-[(2S)-2-Amino-2-carboxyethyl]-L-glutamate <=> L-2,3-Diaminopropanoate. N-[(2S)-2-Amino-2-carboxyethyl]-L-glutamate + NAD+ + H2O <=> 2-Oxoglutarate + L-2,3-Diaminopropanoate + NADH + H+ (R11655, EC 1.5.1.51). Catalysed by N-[(2S)-2-amino-2-carboxyethyl]-L-glutamate dehydrogenase: sbnB (I8E17_32370).
4) L-2,3-Diaminopropanoate + Citrate <=> 2-[(L-Alanin-3-ylcarbamoyl)methyl]-2-hydroxybutanedioate. Reaction R12308. No gene is listed for this step.
5) 2-[(L-Alanin-3-ylcarbamoyl)methyl]-2-hydroxybutanedioate <=> 2-[(2-Aminoethylcarbamoyl)methyl]-2-hydroxybutanedioate. 2-[(L-Alanin-3-ylcarbamoyl)methyl]-2-hydroxybutanedioate <=> 2-[(2-Aminoethylcarbamoyl)methyl]-2-hydroxybutanedioate + CO2 (R12309, EC 4.1.1.117). Catalysed by 2-[(L-alanin-3-ylcarbamoyl)methyl]-2-hydroxybutanedioate decarboxylase: I8E17_32340.
6) 2-[(2-Aminoethylcarbamoyl)methyl]-2-hydroxybutanedioate <=> 2-[(L-Alanin-3-ylcarbamoyl)methyl]-3-(2-aminoethylcarbamoyl)-2-hydroxypropanoate. Reaction R12311. No gene is listed for this step.
7) 2-[(L-Alanin-3-ylcarbamoyl)methyl]-3-(2-aminoethylcarbamoyl)-2-hydroxypropanoate <=> Staphyloferrin B. ATP + 2-[(L-Alanin-3-ylcarbamoyl)methyl]-3-(2-aminoethylcarbamoyl)-2-hydroxypropanoate + 2-Oxoglutarate <=> AMP + Diphosphate + Staphyloferrin B (R12312, EC 6.3.2.56). Catalysed by staphyloferrin B/achromobactin synthase: I8E17_32365.

Reaction sequence 21 (genes listed for only part of it):
1) Dimethylallyl diphosphate + Isopentenyl diphosphate <=> Geranyl diphosphate. Dimethylallyl diphosphate + Isopentenyl diphosphate <=> Diphosphate + Geranyl diphosphate (R01658, EC 2.5.1.1). Catalysed by farnesyl diphosphate synthase: I8E17_16040.
2) Geranyl diphosphate + Isopentenyl diphosphate <=> trans,trans-Farnesyl diphosphate. Geranyl diphosphate + Isopentenyl diphosphate <=> Diphosphate + trans,trans-Farnesyl diphosphate (R02003, EC 2.5.1.10). Catalysed by farnesyl diphosphate synthase: I8E17_16040.
3) trans,trans-Farnesyl diphosphate + Isopentenyl diphosphate <=> Geranylgeranyl diphosphate. Reaction R02061. No gene is listed for this step.

Reaction sequence 22 (genes listed for only part of it):
1) L-Lysine <=> N6-Hydroxy-L-lysine. L-Lysine + Oxygen + NADPH + H+ <=> N6-Hydroxy-L-lysine + NADP+ + H2O (R00448, EC 1.14.13.59). Catalysed by lysine N6-hydroxylase: I8E17_23715.
2) N6-Hydroxy-L-lysine <=> N6-Acetyl-N6-hydroxy-L-lysine. Acetyl-CoA + N6-Hydroxy-L-lysine <=> CoA + N6-Acetyl-N6-hydroxy-L-lysine (R03168, EC 2.3.1.102). Catalysed by acetyl CoA:N6-hydroxylysine acetyl transferase: I8E17_23700.
3) N6-Acetyl-N6-hydroxy-L-lysine + Citrate <=> N2-Citryl-N6-acetyl-N6-hydroxy-L-lysine. Reaction R10090. No gene is listed for this step.
4) N2-Citryl-N6-acetyl-N6-hydroxy-L-lysine <=> Aerobactin. Reaction R10091. No gene is listed for this step.

Further reactions:
Geranylgeranyl diphosphate <=> Prephytoene diphosphate. 2 Geranylgeranyl diphosphate <=> Diphosphate + Prephytoene diphosphate (R02065, EC 2.5.1.32). Catalysed by 15-cis-phytoene synthase: I8E17_06210.
Prephytoene diphosphate <=> 15-cis-Phytoene. Prephytoene diphosphate <=> Diphosphate + 15-cis-Phytoene (R04218, EC 2.5.1.32). Catalysed by 15-cis-phytoene synthase: I8E17_06210.
Acetyl-CoA <=> Acetoacetyl-CoA. 2 Acetyl-CoA <=> CoA + Acetoacetyl-CoA (R00238, EC 2.3.1.9). Catalysed by acetyl-CoA C-acetyltransferase: I8E17_01070, I8E17_15580, I8E17_16015, I8E17_28325, I8E17_31920.
(5S,6S)-6-Amino-5-hydroxycyclohexa-1,3-diene-1-carboxylate <=> (1R,6S)-6-Amino-5-oxocyclohex-2-ene-1-carboxylate (R09707, EC 5.3.3.17). Catalysed by trans-2,3-dihydro-3-hydroxyanthranilate isomerase: I8E17_09320, I8E17_12740.
2-Phosphoglycolate <=> Glycolate. 2-Phosphoglycolate + H2O <=> Glycolate + Orthophosphate (R01334, EC 3.1.3.18). Catalysed by phosphoglycolate phosphatase: I8E17_02075, I8E17_08045, I8E17_08655.
Glycolate + Oxygen <=> Glyoxylate + Hydrogen peroxide (R00475, EC 1.1.3.15). Catalysed by glycolate dehydrogenase FAD-linked subunit: I8E17_01865; glycolate dehydrogenase FAD-binding subunit: I8E17_01870; glycolate dehydrogenase iron-sulfur subunit: glcF (I8E17_01875).
Hydrogen peroxide <=> Oxygen. 2 Hydrogen peroxide <=> Oxygen + 2 H2O (R00009, EC 1.11.1.6). Catalysed by catalase: I8E17_26110.
Glycine <=> L-Serine. 5,10-Methylenetetrahydrofolate + Glycine + H2O <=> Tetrahydrofolate + L-Serine (R00945, EC 2.1.2.1). Catalysed by glycine hydroxymethyltransferase: I8E17_04520.
Hydroxypyruvate <=> D-Glycerate. D-Glycerate + NAD+ <=> Hydroxypyruvate + NADH + H+ (R01388, EC 1.1.1.26). Catalysed by glyoxylate reductase: I8E17_17710.
Glycine <=> Ammonia. Glycine + Tetrahydrofolate + NAD+ <=> 5,10-Methylenetetrahydrofolate + Ammonia + CO2 + NADH + H+ (R01221, EC 1.4.1.27). Catalysed by glycine cleavage system P protein (glycine dehydrogenase): gcvP (I8E17_08070); dihydrolipoyl dehydrogenase: lpdA (I8E17_07055), I8E17_14820, lpdA (I8E17_28300); glycine cleavage system T protein (aminomethyltransferase): gcvT (I8E17_08060); glycine cleavage system H protein: gcvH (I8E17_08065).
Demethylmenaquinol <=> Menaquinol. Demethylmenaquinol + S-Adenosyl-L-methionine <=> Menaquinol + S-Adenosyl-L-homocysteine (R09736, EC 2.1.1.163). Catalysed by demethylmenaquinone methyltransferase / 2-methoxy-6-polyprenyl-1,4-benzoquinol methylase: ubiE.
D-Fructose 6-phosphate <=> D-Mannose 6-phosphate. D-Mannose 6-phosphate <=> D-Fructose 6-phosphate (R00772, EC 5.3.1.8). Catalysed by mannose-6-phosphate isomerase: I8E17_16450.
D-Mannose 6-phosphate <=> D-Mannose 1-phosphate (R01818, EC 5.4.2.8). Catalysed by phosphomannomutase: I8E17_18605.
D-Mannose 1-phosphate <=> GDP-mannose. GTP + D-Mannose 1-phosphate <=> Diphosphate + GDP-mannose (R00885, EC 2.7.7.13). Catalysed by mannose-1-phosphate guanylyltransferase: I8E17_13175.
L-Galactose <=> L-Galactono-1,4-lactone. L-Galactose + NAD+ <=> L-Galactono-1,4-lactone + NADH + H+ (R07675, EC 1.1.1.122). Catalysed by D-threo-aldose 1-dehydrogenase: I8E17_20355.
Glycine <=> 5-Aminolevulinate. Succinyl-CoA + Glycine <=> 5-Aminolevulinate + CoA + CO2 (R00830, EC 2.3.1.37). Catalysed by 5-aminolevulinate synthase: hemA (I8E17_14605).
Anthranilate <=> Anthraniloyl-CoA. ATP + Anthranilate + CoA <=> AMP + Diphosphate + Anthraniloyl-CoA (R00982, EC 6.2.1.32). Catalysed by 2-aminobenzoate-CoA ligase: I8E17_12230.
Anthraniloyl-CoA <=> 2-Methylquinolin-4-ol. Anthraniloyl-CoA + 2 Malonyl-CoA <=> 2-Methylquinolin-4-ol + 3 CO2 + 3 CoA (R12049, EC 2.3.1.-). Catalysed by acyl carrier protein: I8E17_04205.
Indoleglycerol phosphate <=> Indole. Indoleglycerol phosphate <=> Indole + D-Glyceraldehyde 3-phosphate (R02340, EC 4.2.1.20). Catalysed by tryptophan synthase alpha chain: I8E17_17075; tryptophan synthase beta chain: trpB.
L-Methionine <=> S-Adenosyl-L-methionine. Orthophosphate + Diphosphate + S-Adenosyl-L-methionine <=> ATP + L-Methionine + H2O (R00177, EC 2.5.1.6). Catalysed by S-adenosylmethionine synthetase: I8E17_00235.
L-Tryptophan <=> Tryptamine. L-Tryptophan <=> Tryptamine + CO2 (R00685, EC 4.1.1.105, 4.1.1.28). Catalysed by aromatic-L-amino-acid/L-tryptophan decarboxylase: I8E17_17040, ubiquinol.
L-Serine <=> O-Acetyl-L-serine. L-Serine + Acetyl-CoA <=> O-Acetyl-L-serine + CoA (R00586, EC 2.3.1.30). Catalysed by serine O-acetyltransferase: cysE (I8E17_06865), cysE (I8E17_13350).
L-Arogenate <=> L-Phenylalanine. L-Arogenate <=> L-Phenylalanine + H2O + CO2 (R00691, EC 4.2.1.51). Catalysed by prephenate dehydratase: I8E17_17665.
3-Dehydroshikimate <=> 3,4-Dihydroxybenzoate. 3-Dehydroshikimate <=> 3,4-Dihydroxybenzoate + H2O (R01627, EC 4.2.1.118). Catalysed by 3-dehydroshikimate dehydratase: I8E17_28005.
L-Glutamate + L-Cysteine => gamma-L-Glutamyl-L-cysteine. ATP + L-Glutamate + L-Cysteine <=> ADP + Orthophosphate + gamma-L-Glutamyl-L-cysteine (R00894, EC 6.3.2.2). Catalysed by glutamate---cysteine ligase: I8E17_01820.
trans,trans-Farnesyl diphosphate <=> di-trans,poly-cis-Undecaprenyl diphosphate. trans,trans-Farnesyl diphosphate + 8 Isopentenyl diphosphate <=> di-trans,poly-cis-Undecaprenyl diphosphate + 8 Diphosphate (R06447, EC 2.5.1.31). Catalysed by undecaprenyl diphosphate synthase: I8E17_06955.
trans,trans-Farnesyl diphosphate <=> all-trans-Octaprenyl diphosphate. trans,trans-Farnesyl diphosphate + 5 Isopentenyl diphosphate <=> all-trans-Octaprenyl diphosphate + 5 Diphosphate (R09248, EC 2.5.1.90). Catalysed by octaprenyl-diphosphate synthase: I8E17_02235.
Acyl-carrier protein + Malonyl-CoA <=> Malonyl-[acyl-carrier protein]. Malonyl-CoA + Acyl-carrier protein <=> CoA + Malonyl-[acyl-carrier protein] (R01626, EC 2.3.1.39). Catalysed by [acyl-carrier-protein] S-malonyltransferase: fabD (I8E17_04195).
Acetyl-CoA <=> Malonyl-CoA. ATP + Acetyl-CoA + HCO3- <=> ADP + Orthophosphate + Malonyl-CoA (R00742, EC 6.4.1.2). Catalysed by acetyl-CoA carboxylase, biotin carboxylase subunit: accC (I8E17_05240), I8E17_25550; acetyl-CoA carboxylase carboxyl transferase subunit alpha: I8E17_14550; acetyl-CoA carboxylase carboxyl transferase subunit beta: I8E17_17080; acetyl-CoA carboxylase biotin carboxyl carrier protein: I8E17_05245, I8E17_25555.
Acetaldehyde <=> Acetate. Acetaldehyde + NAD+ + H2O <=> Acetate + NADH + H+ (R00710, EC 1.2.1.3). Catalysed by aldehyde dehydrogenase (NAD+): I8E17_20605, I8E17_28380, I8E17_31660.
Acetate <=> Acetyl-CoA. ATP + Acetate + CoA <=> AMP + Diphosphate + Acetyl-CoA (R00235, EC 6.2.1.1). Catalysed by acetyl-CoA synthetase: I8E17_14245, acs (I8E17_16895).
cis-beta-D-Glucosyl-2-hydroxycinnamate <=> cis-2-Hydroxycinnamate. cis-beta-D-Glucosyl-2-hydroxycinnamate + H2O <=> cis-2-Hydroxycinnamate + D-Glucose (R04998, EC 3.2.1.21). Catalysed by beta-glucosidase: I8E17_23545, I8E17_29820; beta-glucosidase: I8E17_13440.
Acetaldehyde <=> Acetate. Acetaldehyde + NADP+ + H2O <=> Acetate + NADPH + H+ (R00711, EC 1.2.1.-). Catalysed by aldehyde dehydrogenase: I8E17_20755.
Malonyl-CoA <=> Dodecanoyl-[acyl-carrier protein]. Malonyl-CoA + Acetyl-CoA <=> Dodecanoyl-[acyl-carrier protein] (R11671). Catalysed by 3-oxoacyl-[acyl-carrier protein] reductase: I8E17_03630, fabG (I8E17_04200), I8E17_04815, I8E17_09660, I8E17_12285, I8E17_14695, I8E17_16825, I8E17_22895, I8E17_24435, I8E17_25510, I8E17_25515, I8E17_28385; enoyl-[acyl-carrier protein] reductase I: fabI (I8E17_02535), fabI (I8E17_17525); [acyl-carrier-protein] S-malonyltransferase: fabD.
4-Hydroxybenzoyl-CoA <=> 4-Hydroxybenzoate. 4-Hydroxybenzoyl-CoA + H2O <=> 4-Hydroxybenzoate + CoA (R01301, EC 3.1.2.23). Catalysed by 4-hydroxybenzoyl-CoA thioesterase: I8E17_12260.
L-Aspartate <=> Oxaloacetate. L-Aspartate + 2-Oxoglutarate <=> Oxaloacetate + L-Glutamate (R00355, EC 2.6.1.1). Catalysed by aspartate aminotransferase: I8E17_10485, I8E17_22400, I8E17_30925.
Oxaloacetate <=> Phosphoenolpyruvate. ATP + Oxaloacetate <=> ADP + Phosphoenolpyruvate + CO2 (R00341, EC 4.1.1.49). Catalysed by phosphoenolpyruvate carboxykinase (ATP): I8E17_17155.
Phosphoenolpyruvate + Glycerone <=> Pyruvate + Glycerone phosphate (R01012, EC 2.7.1.121). Catalysed by phosphoenolpyruvate---glycerone phosphotransferase subunit DhaK: dhaK (I8E17_22830), I8E17_23410, dhaK (I8E17_23420).
Pyruvate <=> Phosphoenolpyruvate. ATP + Pyruvate <=> ADP + Phosphoenolpyruvate (R00200, EC 2.7.1.40). Catalysed by pyruvate kinase: pyk (I8E17_12905).
Pyruvate <=> Acetyl-CoA. Pyruvate + CoA + NAD+ <=> Acetyl-CoA + CO2 + NADH + H+ (R00209, EC 1.2.1.104). Catalysed by pyruvate dehydrogenase E1 component subunit alpha: pdhA (I8E17_07035); pyruvate dehydrogenase E1 component subunit beta: I8E17_07040; dihydrolipoyl dehydrogenase: lpdA, I8E17_14820; pyruvate dehydrogenase E2 component (dihydrolipoyllysine-residue acetyltransferase): I8E17_07045.
Sinapyl alcohol <=> Syringyl lignin (R03919, EC 1.11.1.21). Catalysed by catalase-peroxidase: katG (I8E17_20820).
3,4-Dihydroxy-L-phenylalanine <=> Dopamine. 3,4-Dihydroxy-L-phenylalanine <=> Dopamine + CO2 (R02080, EC 4.1.1.28). Catalysed by aromatic-L-amino-acid/L-tryptophan decarboxylase: I8E17_17040, ubiquinol.
Dopamine <=> 3,4-Dihydroxyphenylacetaldehyde. Dopamine + H2O + Oxygen <=> 3,4-Dihydroxyphenylacetaldehyde + Ammonia + Hydrogen peroxide (R04300, EC 1.4.3.4). Catalysed by monoamine oxidase: I8E17_12945.
L-Tyrosine <=> 3-(4-Hydroxyphenyl)pyruvate. L-Tyrosine + 2-Oxoglutarate <=> 3-(4-Hydroxyphenyl)pyruvate + L-Glutamate (R00734, EC 2.6.1.1, 2.6.1.57, 2.6.1.9). Catalysed by aspartate aminotransferase: I8E17_10485, I8E17_22400, I8E17_30925; histidinol-phosphate aminotransferase: I8E17_02925, I8E17_03760, I8E17_14455; aromatic-amino-acid transaminase: I8E17_25465.
L-Tyrosine <=> Tyramine. L-Tyrosine <=> Tyramine + CO2 (R00736, EC 4.1.1.28). Catalysed by aromatic-L-amino-acid/L-tryptophan decarboxylase: I8E17_17040, ubiquinol.
Coniferyl alcohol <=> Guaiacyl lignin (R02596, EC 1.11.1.21). Catalysed by catalase-peroxidase: katG.
4-Coumaryl alcohol <=> p-Hydroxyphenyl lignin (R04007, EC 1.11.1.21). Catalysed by catalase-peroxidase: katG.
Dimethylallyl diphosphate <=> tRNA containing 6-isopentenyladenosine. Dimethylallyl diphosphate + tRNA adenine <=> Diphosphate + tRNA containing 6-isopentenyladenosine (R01122, EC 2.5.1.75). Catalysed by tRNA dimethylallyltransferase: miaA (I8E17_09510).
Dimethylallyl diphosphate <=> 1-Hydroxy-2-methyl-2-butenyl 4-diphosphate. Dimethylallyl diphosphate + 2 Oxidized ferredoxin + H2O <=> 1-Hydroxy-2-methyl-2-butenyl 4-diphosphate + 2 Reduced ferredoxin + 2 H+ (R08210, EC 1.17.7.4). Catalysed by 4-hydroxy-3-methylbut-2-en-1-yl diphosphate reductase: ispH.
Menaquinone <=> Menaquinol. Menaquinone + H+ + NADH <=> Menaquinol + NAD+ (R02964, EC 1.6.5.2). Catalysed by NAD(P)H dehydrogenase (quinone): I8E17_14025, I8E17_29050; NAD(P)H dehydrogenase (quinone): wrbA (I8E17_05870), I8E17_07580, I8E17_28510; NAD(P)H dehydrogenase (quinone): I8E17_09450, I8E17_29225.
Phylloquinol <=> Phylloquinone. Phylloquinone + NADH + H+ <=> Phylloquinol + NAD+ (R03816, EC 1.6.5.2). Catalysed by NAD(P)H dehydrogenase (quinone): I8E17_14025, I8E17_29050; NAD(P)H dehydrogenase (quinone): wrbA, I8E17_07580, I8E17_28510; NAD(P)H dehydrogenase (quinone): I8E17_09450, I8E17_29225.
Diacetyl <=> (S)-Acetoin. Diacetyl + NADH + H+ <=> (S)-Acetoin + NAD+ (R09078, EC 1.1.1.304). Catalysed by meso-butanediol dehydrogenase / (S,S)-butanediol dehydrogenase / diacetyl reductase: I8E17_28050, I8E17_29110; meso-butanediol dehydrogenase / (S,S)-butanediol dehydrogenase / diacetyl reductase: I8E17_26120.
2-Oxoglutarate <=> Succinyl-CoA. 2-Oxoglutarate + CoA + NAD+ <=> Succinyl-CoA + CO2 + NADH + H+ (R08549, EC 1.2.1.105). Catalysed by 2-oxoglutarate dehydrogenase E1 component: I8E17_14855; dihydrolipoyl dehydrogenase: lpdA, I8E17_14820; 2-oxoglutarate dehydrogenase E2 component (dihydrolipoamide succinyltransferase): odhB (I8E17_14845), I8E17_25460.
L-Glutamate <=> 2-Oxoglutarate. 2 L-Glutamate + NADP+ <=> L-Glutamine + 2-Oxoglutarate + NADPH + H+ (R00114, EC 1.4.1.13). Catalysed by glutamate synthase (NADPH) large chain: gltB (I8E17_13075); glutamate synthase (NADPH) small chain: I8E17_13070.
L-Glutamate <=> L-Glutamyl 5-phosphate. ATP + L-Glutamate <=> ADP + L-Glutamyl 5-phosphate (R00239, EC 2.7.2.11). Catalysed by glutamate 5-kinase: I8E17_16680.
L-Glutamate <=> N-Acetyl-L-glutamate. Acetyl-CoA + L-Glutamate <=> CoA + N-Acetyl-L-glutamate (R00259, EC 2.3.1.1). Catalysed by glutamate N-acetyltransferase / amino-acid N-acetyltransferase: argJ (I8E17_14215).
N-Acetyl-L-glutamate <=> N-Acetyl-L-glutamate 5-phosphate. ATP + N-Acetyl-L-glutamate <=> ADP + N-Acetyl-L-glutamate 5-phosphate (R02649, EC 2.7.2.8). Catalysed by acetylglutamate kinase: argB (I8E17_00340).
Uroporphyrinogen I <=> Coproporphyrinogen I. Uroporphyrinogen I <=> Coproporphyrinogen I + 4 CO2 (R04972, EC 4.1.1.37). Catalysed by uroporphyrinogen decarboxylase: I8E17_16960.
Heme <=> Heme O. Heme + H2O + trans,trans-Farnesyl diphosphate <=> Heme O + Diphosphate (R07411, EC 2.5.1.141). Catalysed by heme o synthase: I8E17_02590.
Heme O <=> Heme A. Heme O + H2O + 2 Acceptor <=> Heme A + 2 Reduced acceptor (R07412, EC 1.17.99.9). Catalysed by heme a synthase: I8E17_04695.
3-Phospho-D-glycerate <=> 3-Phospho-D-glyceroyl phosphate. ATP + 3-Phospho-D-glycerate <=> ADP + 3-Phospho-D-glyceroyl phosphate (R01512, EC 2.7.2.3). Catalysed by phosphoglycerate kinase: I8E17_12725.
3-Phospho-D-glycerate <=> 3-Phosphonooxypyruvate. 3-Phospho-D-glycerate + NAD+ <=> 3-Phosphonooxypyruvate + NADH + H+ (R01513, EC 1.1.1.95). Catalysed by D-3-phosphoglycerate dehydrogenase / 2-oxoglutarate reductase: I8E17_12450, serA (I8E17_28405).
L-Serine <=> Pyruvate. L-Serine <=> Pyruvate + Ammonia (R00220, EC 4.3.1.17, 4.3.1.19). Catalysed by L-serine dehydratase: I8E17_07920; threonine dehydratase: ilvA (I8E17_05930), I8E17_12890, eutB (I8E17_28285).
L-Serine <=> O-Phospho-L-serine. O-Phospho-L-serine + H2O <=> L-Serine + Orthophosphate (R00582, EC 3.1.3.3). Catalysed by phosphoserine phosphatase: serB (I8E17_09515).
O-Phospho-L-serine <=> 3-Phosphonooxypyruvate. O-Phospho-L-serine + 2-Oxoglutarate <=> 3-Phosphonooxypyruvate + L-Glutamate (R04173, EC 2.6.1.52). Catalysed by phosphoserine aminotransferase: I8E17_12455.
L-Cystathionine <=> L-Homocysteine. L-Cystathionine + H2O <=> L-Homocysteine + Ammonia + Pyruvate (R01286, EC 4.4.1.13). Catalysed by cysteine-S-conjugate beta-lyase: I8E17_06840.
L-Homocysteine <=> L-Methionine. 5-Methyltetrahydrofolate + L-Homocysteine <=> Tetrahydrofolate + L-Methionine (R00946, EC 2.1.1.13). Catalysed by 5-methyltetrahydrofolate--homocysteine methyltransferase: bmt (I8E17_09135), I8E17_09210, metH (I8E17_10140).
2-(2'-Methylthio)ethylmalic acid <=> 3-(2'-Methylthio)ethylmalic acid (R08620, EC 4.2.1.170). Catalysed by 3-isopropylmalate/(R)-2-methylmalate dehydratase large subunit: leuC.
2-Oxo-5-methylthiopentanoic acid <=> Homomethionine. 2-Oxo-5-methylthiopentanoic acid + L-Amino acid <=> Homomethionine + 2-Oxo acid (R08622, EC 2.6.1.-). Catalysed by branched-chain amino acid aminotransferase: I8E17_03230, I8E17_12940.
D-Glycerate <=> 2-Phospho-D-glycerate. D-Glycerate + ATP <=> 2-Phospho-D-glycerate + ADP (R08572, EC 2.7.1.165). Catalysed by glycerate 2-kinase: I8E17_12310, I8E17_26350.
2-Phospho-D-glycerate <=> Phosphoenolpyruvate. 2-Phospho-D-glycerate <=> Phosphoenolpyruvate + H2O (R00658, EC 4.2.1.11). Catalysed by enolase 1/2/3: eno (I8E17_07025).
2-Phospho-D-glycerate <=> 3-Phospho-D-glycerate (R01518, EC 5.4.2.11). Catalysed by 2,3-bisphosphoglycerate-dependent phosphoglycerate mutase: I8E17_04180, I8E17_18105.
Ammonia <=> L-Glutamine. L-Glutamine + H2O <=> L-Glutamate + Ammonia (R00256, EC 3.5.1.2, 6.3.5.5). Catalysed by glutaminase: I8E17_08340; carbamoyl-phosphate synthase large subunit: carB; carbamoyl-phosphate synthase small subunit: carA; phosphoribosylformylglycinamidine synthase subunit PurQ / glutaminase: purQ (I8E17_08255).
L-Proline <=> (S)-1-Pyrroline-5-carboxylate. L-Proline + NAD+ <=> (S)-1-Pyrroline-5-carboxylate + NADH + H+ (R01248, EC 1.5.1.2). Catalysed by pyrroline-5-carboxylate reductase: I8E17_10555.
L-Proline <=> (S)-1-Pyrroline-5-carboxylate. L-Proline + NADP+ <=> (S)-1-Pyrroline-5-carboxylate + NADPH + H+ (R01251, EC 1.5.1.2). Catalysed by pyrroline-5-carboxylate reductase: I8E17_10555.
L-Proline <=> (S)-1-Pyrroline-5-carboxylate. L-Proline + Quinone <=> (S)-1-Pyrroline-5-carboxylate + Hydroquinone (R01253, EC 1.5.5.2). Catalysed by RHH-type transcriptional regulator, proline utilization regulon repressor / proline dehydrogenase / delta 1-pyrroline-5-carboxylate dehydrogenase: putA (I8E17_22035).
ATP + Glycerol <=> ADP + sn-Glycerol 3-phosphate (R00847, EC 2.7.1.30). Catalysed by glycerol kinase: glpK (I8E17_11095), I8E17_28090.
Links D-Glyceraldehyde and D-Glycerate. D-Glyceraldehyde + NAD+ + H2O <=> D-Glycerate + NADH + H+ (R01752, EC 1.2.1.3). Catalysed by aldehyde dehydrogenase (NAD+): I8E17_20605, I8E17_28380, I8E17_31660.
Phosphatidate <=> CDP-diacylglycerol. CDP-diacylglycerol + H2O <=> CMP + Phosphatidate (R01797, EC 3.6.1.26). Catalysed by CDP-diacylglycerol pyrophosphatase: I8E17_09790, I8E17_19950.
CDP-diacylglycerol <=> Phosphatidylserine. CDP-diacylglycerol + L-Serine <=> CMP + Phosphatidylserine (R01800, EC 2.7.8.8). Catalysed by CDP-diacylglycerol---serine O-phosphatidyltransferase: pssA (I8E17_04015).
Phosphatidylserine <=> Phosphatidylethanolamine. Phosphatidylserine <=> Phosphatidylethanolamine + CO2 (R02055, EC 4.1.1.65). Catalysed by phosphatidylserine decarboxylase: I8E17_04020.
Phosphatidylethanolamine <=> Phosphatidate. Phosphatidylethanolamine + H2O <=> Ethanolamine + Phosphatidate (R02051, EC 3.1.4.4). Catalysed by phospholipase D1/2: I8E17_27575.
Phosphatidate <=> CDP-diacylglycerol. CTP + Phosphatidate <=> Diphosphate + CDP-diacylglycerol (R01799, EC 2.7.7.41). Catalysed by phosphatidate cytidylyltransferase: I8E17_06960, I8E17_12440.
CDP-diacylglycerol <=> Phosphatidylcholine. CDP-diacylglycerol + Choline <=> CMP + Phosphatidylcholine (R05794, EC 2.7.8.24). Catalysed by phosphatidylcholine synthase: pcs (I8E17_07225).
Phosphatidylcholine <=> Phosphatidate. Phosphatidylcholine + H2O <=> Phosphatidate + Choline (R01310, EC 3.1.4.4). Catalysed by phospholipase D1/2: I8E17_27575.
Phosphatidate <=> 1-Acyl-sn-glycerol 3-phosphate. Phosphatidate + CoA <=> 1-Acyl-sn-glycerol 3-phosphate + Acyl-CoA (R02241, EC 2.3.1.51). Catalysed by 1-acyl-sn-glycerol-3-phosphate acyltransferase: I8E17_14435.
Phosphatidylcholine <=> 1,2-Diacyl-sn-glycerol. Phosphatidylcholine + H2O <=> 1,2-Diacyl-sn-glycerol + Choline phosphate (R01312, EC 3.1.4.3). Catalysed by phospholipase C: I8E17_13355.
1,2-Diacyl-sn-glycerol <=> Phosphatidate. ATP + 1,2-Diacyl-sn-glycerol <=> ADP + Phosphatidate (R02240, EC 2.7.1.107). Catalysed by diacylglycerol kinase (ATP): I8E17_08825.
Phosphatidylethanolamine <=> 1,2-Diacyl-sn-glycerol. Phosphatidylethanolamine + H2O <=> 1,2-Diacyl-sn-glycerol + Ethanolamine phosphate (R02052, EC 3.1.4.3). Catalysed by phospholipase C: I8E17_13355.
Phosphatidylethanolamine <=> Phosphatidyl-N-methylethanolamine. S-Adenosyl-L-methionine + Phosphatidylethanolamine <=> S-Adenosyl-L-homocysteine + Phosphatidyl-N-methylethanolamine (R02056, EC 2.1.1.17). Catalysed by phosphatidylethanolamine/phosphatidyl-N-methylethanolamine N-methyltransferase: I8E17_19425, I8E17_20075.
Phosphatidyl-N-methylethanolamine <=> Phosphatidyl-N-dimethylethanolamine. S-Adenosyl-L-methionine + Phosphatidyl-N-methylethanolamine <=> S-Adenosyl-L-homocysteine + Phosphatidyl-N-dimethylethanolamine (R03424, EC 2.1.1.71). Catalysed by phosphatidylethanolamine/phosphatidyl-N-methylethanolamine N-methyltransferase: I8E17_19425, I8E17_20075.
Phosphatidyl-N-dimethylethanolamine <=> Phosphatidylcholine. S-Adenosyl-L-methionine + Phosphatidyl-N-dimethylethanolamine <=> S-Adenosyl-L-homocysteine + Phosphatidylcholine (R01320, EC 2.1.1.71). Catalysed by phosphatidylethanolamine/phosphatidyl-N-methylethanolamine N-methyltransferase: I8E17_19425, I8E17_20075.
ADP <=> ATP. ATP + NDP <=> ADP + Nucleoside triphosphate (R00331, EC 2.7.4.6). Catalysed by nucleoside-diphosphate kinase: ndk (I8E17_04325).
L-Glutamate 5-semialdehyde <=> L-Glutamyl 5-phosphate. L-Glutamate 5-semialdehyde + Orthophosphate + NADP+ <=> L-Glutamyl 5-phosphate + NADPH + H+ (R03313, EC 1.2.1.41). Catalysed by glutamate-5-semialdehyde dehydrogenase: I8E17_16685.
N-Acetyl-L-glutamate 5-semialdehyde <=> N-Acetyl-L-glutamate 5-phosphate. N-Acetyl-L-glutamate 5-semialdehyde + Orthophosphate + NADP+ <=> N-Acetyl-L-glutamate 5-phosphate + NADPH + H+ (R03443, EC 1.2.1.38). Catalysed by N-acetyl-gamma-glutamyl-phosphate reductase: argC (I8E17_04705).
L-Ornithine <=> Putrescine. L-Ornithine <=> Putrescine + CO2 (R00670, EC 4.1.1.17). Catalysed by ornithine decarboxylase: I8E17_13370, I8E17_30640.
L-Ornithine <=> L-Proline. L-Ornithine <=> L-Proline + Ammonia (R00671, EC 4.3.1.12). Catalysed by ornithine cyclodeaminase: I8E17_20550.
sn-Glycerol 3-phosphate <=> Glycerone phosphate. sn-Glycerol 3-phosphate + NAD+ <=> Glycerone phosphate + NADH + H+ (R00842, EC 1.1.1.94). Catalysed by glycerol-3-phosphate dehydrogenase (NAD(P)+): I8E17_14940.

The pathway described above: Biosynthesis of secondary metabolites - Rhizobium sp. AB2/73
KEGG pathway rhib01110
